One subsystem of 1496.17315.PATRIC.KEGGprot.bhi (csbl/cdifficile_diet_interactions), a genome-scale metabolic model of an organism or community that the file does not name: 3 reactions and 6 genes.
The model file names no subsystems; reactions are grouped by the subsystem or pathway that their identifiers have in BiGG, VMH, KEGG or MetaCyc, so a group may be only a fragment of its pathway.
Identifiers like vei:Veis_0353 are KEGG genes, often of other species, which seem to stand in for this genome's matching genes.

reaction | equation | compartment | EC | gene rule | PMID
Acrylamidase | Acrylamide + H2O -> Acrylate + NH3 | cytosol | 3.5.1.4 | vei:Veis_0353 or fbt:D770_25305 or lagg:B0E33_10030 | -
NIT2 (NITRILASE 2) | NH3 + PACT -> Benzyl cyanide + 2 H2O + H+ | cytosol | 3.5.5.1 | lrs:PX52LOC_04805 or cdf:CD630_28420 | -
2-Hydroxy-6-oxoocta-2,4,7-trienoate formylhydrolase | 2-Hydroxy-6-oxoocta-2,4,7-trienoate + H2O -> Oxopent-4-enoate + H+ + Acrylate | cytosol | 3.7.1.9 | pnp:IJ22_48610 | -

Subsystem: Styrene degradation